Cholesterol metabolism in Homo sapiens
Subsystem of blankName (saracardoso/Metabolic_Models), a genome-scale metabolic model of Homo sapiens. It holds 57 reactions and 31 genes.

1. MAR01437, EC 2.3.3.10
   acetoacetyl-CoA + acetyl-CoA + H2O => CoA + H+ + HMG-CoA  (cytosol)
   Genes: HMGCS1
   Evidence: PMID 7913309, 11087424, 11108725, 1358203, 7893153 Closed in the default model.

2. MAR01451, EC 4.1.1.33
   (R)-5-diphosphomevalonate + ATP => ADP + CO2 + isopentenyl-pPP + Pi  (cytosol)
   Genes: MVD
   Evidence: PMID 8626466, 11108725, 12121718, 12520181, 12736493, 12913254, 14972328, 15467276, 17180682, 8626466, 9375384

3. MAR01457, EC 2.5.1.1, 2.5.1.10, 2.5.1.29
   dimethylallyl-PP + isopentenyl-pPP => geranyl-PP + PPi  (cytosol)
   Genes: GGPS1 or FDPS
   Evidence: PMID 10026212, 9741684, 16684881, 11108725, 12121718, 17180682, 7295734, 8119922, 8188698

4. MAR01460, EC 2.5.1.1, 2.5.1.10, 2.5.1.29
   geranyl-PP + isopentenyl-pPP => farnesyl-PP + PPi  (cytosol)
   Genes: GGPS1 or FDPS
   Evidence: PMID 10026212, 9741684, 16684881, 11108725, 12121718, 17180682, 7295734, 8119922, 8188698

5. MAR01531, EC 1.14.13.15
   H+ + NADH + O2 + provitamin D3 => 27alpha-hydroxy-7-dehydrocholesterol + H2O + NAD+  (cytosol)
   Genes: CYP27A1
   Evidence: PMID 11254748, 12581873 Closed in the default model.

6. MAR01570, EC 1.3.1.72
   H+ + NADPH + zymosterol => cholestenol + NADP+  (cytosol)
   Genes: DHCR24
   Evidence: PMID 12162789, 9291139, 9638657 Closed in the default model.

7. MAR01577, EC 4.1.3.4
   HMG-CoA => acetoacetate + acetyl-CoA  (mitochondria)
   Genes: HMGCL or HMGCLL1
   Evidence: PMID 8440722, 164460, 8440722

8. MAR01576, EC 6.2.1.16
   acetoacetate + ATP + CoA => acetoacetyl-CoA + AMP + PPi  (mitochondria)
   Genes: AACS
   Evidence: PMID 4073493 Closed in the default model.

9. MAR03105, EC 2.3.1.9
   acetoacetyl-CoA + CoA => 2 acetyl-CoA  (peroxisome)
   Genes: ACAT2
   Evidence: PMID 10064897, 10806397, 1121274, 11330060, 15733928, 1679347, 16927236, 17236799, 1735445, 1979337, 3194209, 6131897, 6378901, 7911016, 8241273 Closed in the default model.

10. MAR04630, EC 1.1.1.34
   2 H+ + HMG-CoA + 2 NADPH => (R)-mevalonate + CoA + 2 NADP+  (peroxisome)
   Genes: HMGCR
   Evidence: PMID 10698924, 11108725, 12454262, 3745272, 3883347

11. Mevalonate Kinase (ATP), EC 2.7.1.36
   (R)-mevalonate + ATP => ADP + H+ + (R)-5-phosphomevalonate  (peroxisome)
   Genes: MVK
   Evidence: PMID 11111079

12. Phosphomevalonate Kinase, EC 2.7.4.2
   ATP + (R)-5-phosphomevalonate => ADP + (R)-5-diphosphomevalonate  (peroxisome)
   Genes: PMVK
   Evidence: PMID 11111079

13. Diphosphomevalonate Decarboxylase, EC 4.1.1.33
   ATP + (R)-5-diphosphomevalonate => ADP + CO2 + isopentenyl-pPP + Pi  (peroxisome)
   Genes: MVD
   Evidence: PMID 8188698

14. Dimethylallyltranstransferase, EC 2.5.1.1
   isopentenyl-pPP + dimethylallyl-PP => PPi + geranyl-PP  (peroxisome)
   Genes: FDPS
   Evidence: PMID 8188698

15. Geranyltranstransferase, EC 2.5.1.10
   isopentenyl-pPP + geranyl-PP => PPi + farnesyl-PP  (peroxisome)
   Genes: FDPS
   Evidence: PMID 8188698

16. Isopentenyl-Diphosphate D-Isomerase, EC 5.3.3.2
   isopentenyl-pPP <=> dimethylallyl-PP  (peroxisome)
   Genes: IDI1 or IDI2
   Evidence: PMID 11111079

17. Hydroxymethylglutaryl Coenzyme A Lyase, EC 4.1.3.4
   HMG-CoA => acetyl-CoA + acetoacetate  (peroxisome)
   Genes: HMGCL
   Evidence: PMID 11111079 Closed in the default model.

18. Cytochrome P450 Lanosterol 14-Alpha-Demethylase (NADP), EC 1.14.14.1
   2 H+ + lanosterol + 3 NADPH + 3 O2 => 4,4-dimethyl-5alpha-cholesta-8,14,24-trien-3beta-ol + formate + 4 H2O + 3 NADP+  (cytosol)
   Genes: CYP4F8
   Evidence: PMID 10405341

19. Cholesterol Monooxygenase
   cholesterol + H+ + NADPH + O2 => H2O + NADP+ + 20-hydroxycholesterol  (mitochondria)
   Evidence: PMID 1525048 Closed in the default model.

20. Squalene Synthase, EC 2.5.1.21
   H+ + NADPH + 2 farnesyl-PP => NADP+ + 2 PPi + squalene  (endoplasmic reticulum)
   Genes: FDFT1
   Evidence: PMID 1318747

21. Squalene Epoxidase, Endoplasmic Reticular (NADP), EC 1.14.99.7
   H+ + NADPH + O2 + squalene => H2O + NADP+ + squalene 2,3-oxide  (endoplasmic reticulum)
   Genes: SQLE
   Evidence: PMID 1964954

22. Lanosterol Synthase, EC 5.4.99.7
   squalene 2,3-oxide => lanosterol  (endoplasmic reticulum)
   Genes: LSS
   Evidence: PMID 17925399, 17925400, 18830876, 18830877

23. Lanosterol, NADPH:Oxygen Oxidoreductase (14-Methyl Cleaving), EC 1.14.13.70
   2 H+ + 3 NADPH + 3 O2 + lanosterol => formate + 4 H2O + 3 NADP+ + 4,4-dimethyl-5alpha-cholesta-8,14,24-trien-3beta-ol  (endoplasmic reticulum)
   Genes: CYP51A1
   Evidence: PMID 11969204, 7946524

24. C-14 Sterol Reductase, EC 1.3.1.70
   H+ + NADPH + 4,4-dimethyl-5alpha-cholesta-8,14,24-trien-3beta-ol => NADP+ + 14-demethyllanosterol  (endoplasmic reticulum)
   Genes: TM7SF2
   Evidence: PMID 16784888

25. C-4 Sterol Methyl Oxidase (4, 4-Dimethylzymosterol), EC 4.2.1.17
   3 H+ + 3 NADPH + 3 O2 + 14-demethyllanosterol => 4 H2O + 3 NADP+ + 4alpha-carboxy-4beta-methyl-5alpha-cholesta-8,24-dien-3beta-ol  (endoplasmic reticulum)
   Genes: MSMO1

26. C-3 Sterol Dehydrogenase (4-Methylzymosterol)
   NADP+ + 4alpha-carboxy-4beta-methyl-5alpha-cholesta-8,24-dien-3beta-ol => CO2 + H+ + NADPH + 3-keto-4-methylzymosterol  (endoplasmic reticulum)
   Genes: NSDHL
   Evidence: PMID 10710235, 14506130 Closed in the default model.

27. C-4 Methyl Sterol Oxidase
   NADP+ + O2 + 3-keto-4-methylzymosterol => CO2 + H+ + NADPH + Zymosterol Intermediate 2  (endoplasmic reticulum)
   Genes: NSDHL Closed in the default model.

28. C-3 Sterol Keto Reductase (Zymosterol), EC 4.2.1.17
   H+ + NADPH + Zymosterol Intermediate 2 => NADP+ + zymosterol  (endoplasmic reticulum)
   Genes: HSD17B4
   Evidence: PMID 12829805

29. 3-Beta-Hydroxysteroid-Delta (8), Delta (7)-Isomerase, EC 5.3.3.5
   zymosterol => 5alpha-cholesta-7,24-dien-3beta-ol  (endoplasmic reticulum)
   Genes: EBP
   Evidence: PMID 10391219

30. Lathosterol Oxidase, EC 1.3.3.2
   H+ + NADPH + O2 + 5alpha-cholesta-7,24-dien-3beta-ol => 2 H2O + NADP+ + 7-dehydrodesmosterol  (endoplasmic reticulum)
   Genes: SC5D
   Evidence: PMID 10344195

31. 7-Dehydrocholesterol Reductase, EC 1.3.1.21
   H+ + NADPH + 7-dehydrodesmosterol => NADP+ + desmosterol  (endoplasmic reticulum)
   Genes: DHCR7
   Evidence: PMID 9465114

32. 24-Dehydrocholesterol Reductase [Precursor], EC 2.3.1.42
   FADH2 + desmosterol => cholesterol + FAD  (endoplasmic reticulum)
   Genes: DHCR24
   Evidence: PMID 17984220, 19520779, 19520780 Closed in the default model.

33. Desmosterol Reductase
   H+ + NADPH + desmosterol => cholesterol + NADP+  (endoplasmic reticulum)
   Genes: DHCR24
   Evidence: PMID 17015489, 18216769, 6833883, 11229876

34. Delta24-Sterol Reductase, EC 1.3.1.72
   H+ + NADPH + zymosterol => NADP+ + cholestenol  (endoplasmic reticulum)
   Genes: DHCR24
   Evidence: PMID 12162789, 9291139, 9638657 Closed in the default model.

35. 3-Beta-Hydroxysteroid-Delta (8), Delta (7)-Isomerase, EC 5.3.3.5
   cholestenol => lathosterol  (endoplasmic reticulum)
   Genes: EBP
   Evidence: PMID 10391219

36. Lathosterol Oxidase, EC 1.3.3.2
   H+ + NADPH + O2 + lathosterol => 2 H2O + NADP+ + provitamin D3  (endoplasmic reticulum)
   Genes: SC5D or CYP7A1
   Evidence: PMID 10344195 Closed in the default model.

37. 7-Dehydrocholesterol Reductase, EC 1.3.1.21
   H+ + NADPH + provitamin D3 => cholesterol + NADP+  (endoplasmic reticulum)
   Genes: DHCR7
   Evidence: PMID 15670717 Closed in the default model.

38. Lanosterol D24-Reductase, EC 1.3.1.72
   NADP+ + lathosterol => H+ + NADPH + 5alpha-cholesta-7,24-dien-3beta-ol  (endoplasmic reticulum)
   Genes: DHCR24
   Evidence: PMID 7946524 Closed in the default model.

39. 5Alpha-Cholest-7-En-3Beta-Ol Delta7-Delta8-Isomerase, EC 5.3.3.5
   lathosterol <=> cholestenol  (endoplasmic reticulum)
   Genes: EBP
   Evidence: PMID 12133002, 4475632, 5810070

40. C-4 Methyl Sterol Oxidase
   NAD+ + O2 + 3-keto-4-methylzymosterol => CO2 + H+ + NADH + Zymosterol Intermediate 2  (endoplasmic reticulum)
   Genes: MSMO1 or NSDHL

41. Hydroxysteroid (17-Beta) Dehydrogenase 7, EC 1.1.1.270
   3 H+ + NADP+ + 3-keto-4-methylzymosterol <=> NADPH + 4alpha-methylzymosterol  (endoplasmic reticulum)
   Genes: HSD17B7
   Evidence: PMID 10544267, 12732193, 12829805

42. Biosynthesis of Steroids Enzyme Catalyzed
   2 H2O + 4alpha-methylzymosterol => CO2 + 6 H+ + zymosterol  (endoplasmic reticulum)
   Evidence: PMID 11108725

43. C-3 Sterol Dehydrogenase (4-Methylzymosterol)
   NAD+ + 4alpha-carboxy-4beta-methyl-5alpha-cholesta-8,24-dien-3beta-ol => CO2 + H+ + NADH + 3-keto-4-methylzymosterol  (endoplasmic reticulum)
   Genes: NSDHL
   Evidence: PMID 12829805

44. 4, 4-Dimethyl-5A-Cholesta-8, 24-Dien-3B-Ol:NADP+ D14-Oxidoreductase, EC 1.3.1.70
   NADP+ + 14-demethyllanosterol => H+ + NADPH + 4,4-dimethyl-5alpha-cholesta-8,14,24-trien-3beta-ol  (endoplasmic reticulum)
   Genes: TM7SF2
   Evidence: PMID 11969204, 7946524 Closed in the default model.

45. Methylsterol Monooxygenase, EC 1.14.13.72
   H+ + NADPH + 2 O2 + 14-demethyllanosterol => 2 H2O + NADP+ + 4alpha-carboxy-4beta-methyl-5alpha-cholesta-8,24-dien-3beta-ol  (endoplasmic reticulum)
   Evidence: PMID 14653780, 6299366, 7430141 Closed in the default model.

46. Presqualene Diphosphate:Farnesyl-Diphosphate Farnesyltransferase, EC 2.5.1.21
   H+ + NADPH + presqualene-PP <=> NADP+ + PPi + squalene  (endoplasmic reticulum)
   Genes: FDFT1
   Evidence: PMID 10449533, 1527001, 7864626, 8509416

47. Farnesyl-Diphosphate:Farnesyl-Diphosphate Farnesyltransferase, EC 2.5.1.21
   2 farnesyl-PP <=> PPi + presqualene-PP  (endoplasmic reticulum)
   Genes: FDFT1
   Evidence: PMID 11108725, 1527001, 17180682, 7864626, 8509416

48. RE3180C
   3 24,25-dihydrolanosterol + CO2 => 2 H2O + 3 4,4-Dimethylcholesta-8(9),14-Dien-3Beta-Ol + 4 One Carbon Unit  (cytosol)
   Evidence: PMID 11111101 Closed in the default model.

49. Delta14-Sterol Reductase, EC 1.3.1.70
   H+ + NADPH + 4,4-Dimethylcholesta-8(9),14-Dien-3Beta-Ol => 4,4-dimethyl-5alpha-cholesta-8-en-3-beta-ol + NADP+  (cytosol)
   Genes: TM7SF2
   Evidence: PMID 11111101 Closed in the default model.

50. RE3181C
   CO2 + 3 lanosterol => 3 4,4-dimethyl-5alpha-cholesta-8,14,24-trien-3beta-ol + 2 H2O + 4 One Carbon Unit  (cytosol)
   Evidence: PMID 11111101 Closed in the default model.

51. Hydrolysis of 1-Gamma-Linolenoyl-Cholesterol, Cholesterol-Ester (18:3, Delta 6, 9, 12), EC 3.1.1.13
   H2O + 1-Gamma-Linolenoyl-Cholesterol, Cholesterol-Ester (18:3, Delta 6, 9, 12) => cholesterol + gamma-linolenate + H+  (lysosome)
   Genes: LIPA or CEL
   Evidence: PMID 377822 Closed in the default model.

52. Hydrolysis of 1-Linoleoyl-Cholesterol, Cholesterol-Ester (18:2, Delta 9, 12), EC 3.1.1.13
   H2O + 1-Linoleoyl-Cholesterol, Cholesterol-Ester (18:2, Delta 9, 12) => cholesterol + H+ + linoleate  (lysosome)
   Genes: LIPA or CEL
   Evidence: PMID 377822 Closed in the default model.

53. Hydrolysis of 1-Vaccenoyl-Cholesterol, Cholesterol-Ester (18:1, Delta 11), EC 3.1.1.13
   H2O + 1-Vaccenoyl-Cholesterol, Cholesterol-Ester (18:1, Delta 11) => cholesterol + cis-vaccenic acid + H+  (lysosome)
   Genes: LIPA or CEL
   Evidence: PMID 377822 Closed in the default model.

54. Hydrolysis of 1-Timnodnoyl-Cholesterol, Cholesterol-Ester (20:5, Delta 5, 8, 11, 14, 17), EC 3.1.1.13
   H2O + 1-Timnodnoyl-Cholesterol, Cholesterol-Ester (20:5, Delta 5,8,11,14,17) => cholesterol + EPA + H+  (lysosome)
   Genes: LIPA or CEL
   Evidence: PMID 377822 Closed in the default model.

55. Hydrolysis of Cholesteryl Arachidonate, Cholesterol-Ester (20:4, Delta 5, 8, 11, 14), EC 3.1.1.13
   H2O + Cholesteryl Arachidonate, Cholesterol-Ester (20:4, Delta 5,8,11,14) => arachidonate + cholesterol + H+  (lysosome)
   Genes: LIPA or CEL
   Evidence: PMID 377822 Closed in the default model.

56. Hydrolysis of Cholesteryl Docosahexanoate, Cholesterol-Ester (22:6, Delta 4, 7, 10, 13, 16, 19), EC 3.1.1.13
   H2O + Cholesteryl Docosahexanoate, Cholesterol-Ester (22:6, Delta 4,7,10,13,16,19) => cholesterol + DHA + H+  (lysosome)
   Genes: LIPA or CEL
   Evidence: PMID 377822 Closed in the default model.

57. Formation of Mevalonate-Lactone
   (R)-mevalonate + H+ => H2O + Mevalonate-Lactone  (cytosol)
   Evidence: PMID 11522061 Closed in the default model.

Genes: HMGCS1, MVD, GGPS1, FDPS, CYP27A1, DHCR24, AACS, HMGCL, HMGCLL1, ACAT2, HMGCR, TM7SF2, NSDHL, HSD17B4, MSMO1, DHCR7, EBP, IDI1, IDI2, CYP4F8, LSS, SC5D, CYP7A1, MVK, PMVK, SQLE, FDFT1, CYP51A1, HSD17B7, LIPA, CEL